One subsystem of Lactobacillus reuteri DSM 20016 (Tjmoutinho/Lactobacillus), a genome-scale metabolic model of Limosilactobacillus reuteri subsp. reuteri JCM 1112 = DSM 20016: 3 reactions and 1 gene.
The model file names no subsystems; reactions are grouped by the subsystem or pathway that their identifiers have in BiGG, VMH, KEGG or MetaCyc, so a group may be only a fragment of its pathway.

1. rxn07680, EC 1.1.1.211, 1.1.1.35
   NAD + 3-Hydroxy-OPC8-CoA ⇌ NADH + H+ + 3-Oxo-OPC8-CoA  (cytosol)
   Genes: 557436_._17_._peg_._277

2. rxn07688, EC 1.1.1.211, 1.1.1.35
   NAD + 3-Hydroxy-OPC4-CoA ⇌ NADH + H+ + 3-Oxo-OPC4-CoA  (cytosol)
   Genes: 557436_._17_._peg_._277

3. rxn07684, EC 1.1.1.211, 1.1.1.35
   NAD + 3-Hydroxy-OPC6-CoA ⇌ NADH + H+ + 3-Oxo-OPC6-CoA  (cytosol)
   Genes: 557436_._17_._peg_._277

Subsystem: alpha-Linolenic acid metabolism